Metabolic pathways - Pempheris klunzingeri (part 7 of 11)
KEGG pathway pklu01100
Organism: Pempheris klunzingeri (Eukaryotes > Animals > Fishes > other Teleostei)
Derived from the reference map by orthology, which does not show that the pathway is active here.
Only part of this genome's gene assignments is listed here.

Further reactions
* Desmosterol <=> Cholesterol. Cholesterol + NADP+ <=> Desmosterol + H+ + NADPH (R01457, EC 1.3.1.72). Catalysed by Delta24-sterol reductase: dhcr24.
* 7-Dehydrodesmosterol <=> 7-Dehydrocholesterol. 7-Dehydrodesmosterol + NADPH + H+ <=> 7-Dehydrocholesterol + NADP+ (R07507, EC 1.3.1.72). Catalysed by Delta24-sterol reductase: dhcr24.
* Lathosterol <=> 5alpha-Cholesta-7,24-dien-3beta-ol. Lathosterol + NADP+ <=> 5alpha-Cholesta-7,24-dien-3beta-ol + NADPH + H+ (R05703, EC 1.3.1.72). Catalysed by Delta24-sterol reductase: dhcr24.
* 2-Methylpropanoyl-CoA <=> 2-Methylprop-2-enoyl-CoA. 2-Methylpropanoyl-CoA + Acceptor <=> 2-Methylprop-2-enoyl-CoA + Reduced acceptor (R02661, EC 1.3.8.1, 1.3.8.5, 1.3.8.7). Catalysed by butyryl-CoA dehydrogenase: acads; acyl-CoA dehydrogenase: acadm; short-chain 2-methylacyl-CoA dehydrogenase: acadsb.
* 2-Methylprop-2-enoyl-CoA <=> (S)-3-Hydroxyisobutyryl-CoA. 2-Methylprop-2-enoyl-CoA + H2O <=> (S)-3-Hydroxyisobutyryl-CoA (R04224, EC 4.2.1.17). Catalysed by enoyl-CoA hydratase: echs1; enoyl-CoA hydratase / 3-hydroxyacyl-CoA dehydrogenase / 3,2-trans-enoyl-CoA isomerase: ehhadh; enoyl-CoA hydratase / long-chain 3-hydroxyacyl-CoA dehydrogenase: hadhab.
* (S)-3-Hydroxyisobutyryl-CoA <=> (S)-3-Hydroxyisobutyrate. (S)-3-Hydroxyisobutyryl-CoA + H2O <=> CoA + (S)-3-Hydroxyisobutyrate (R05064, EC 3.1.2.4). Catalysed by 3-hydroxyisobutyryl-CoA hydrolase: hibch.
* (S)-3-Hydroxyisobutyrate <=> (S)-Methylmalonate semialdehyde. (S)-3-Hydroxyisobutyrate + NAD+ <=> (S)-Methylmalonate semialdehyde + NADH + H+ (R05066, EC 1.1.1.31). Catalysed by 3-hydroxyisobutyrate dehydrogenase: hibadhb (139205144), hibadha (139215091).
* (S)-Methylmalonate semialdehyde <=> Methylmalonate. (S)-Methylmalonate semialdehyde + NAD+ + H2O <=> Methylmalonate + NADH + H+ (R03869, EC 1.2.1.3). Catalysed by aldehyde dehydrogenase (NAD+): 139199687, 139199695, 139204950, aldh3a2b, aldh16a1; aldehyde dehydrogenase family 9 member A1: 139203011, aldh9a1b; aldehyde dehydrogenase family 7 member A1: aldh7a1.
* (S)-Methylmalonate semialdehyde <=> Methylmalonate. Methylmalonate + Hydrogen peroxide <=> (S)-Methylmalonate semialdehyde + Oxygen + H2O (R03871, EC 1.2.3.1). Catalysed by aldehyde oxidase: aox6.
* (S)-Methylmalonate semialdehyde <=> L-3-Aminoisobutanoate. L-3-Aminoisobutanoate + 2-Oxoglutarate <=> (S)-Methylmalonate semialdehyde + L-Glutamate (R04188, EC 2.6.1.22). Catalysed by 4-aminobutyrate aminotransferase / (S)-3-amino-2-methylpropionate transaminase: abat.
* 2-Methylpropanoyl-CoA <=> [Dihydrolipoyllysine-residue (2-methylpropanoyl)transferase] S-(2-methylpropanoyl)dihydrolipoyllysine. 2-Methylpropanoyl-CoA + Enzyme N6-(dihydrolipoyl)lysine <=> CoA + [Dihydrolipoyllysine-residue (2-methylpropanoyl)transferase] S-(2-methylpropanoyl)dihydrolipoyllysine (R02662, EC 2.3.1.168). Catalysed by 2-oxoisovalerate dehydrogenase E2 component (dihydrolipoyl transacylase): dbt.
* (9Z,12Z,15Z)-Octadecatrienoic acid <=> Phosphatidylcholine. Phosphatidylcholine + H2O <=> 1-Acyl-sn-glycero-3-phosphocholine + (9Z,12Z,15Z)-Octadecatrienoic acid (R07859, EC 3.1.1.4). Catalysed by secretory phospholipase A2: 139198995, pla2g1b (139203523), 139204307, pla2g12b (139211270), pla2g10 (139217258), 139218984, pla2g3 (139219256), pla2g12a (139224083); phospholipase B1, membrane-associated: 139212079; cytosolic phospholipase A2: pla2g4ab (139202780), 139216305; calcium-independent phospholipase A2: pla2g6 (139199216).
* Phosphatidylcholine <=> Phosphatidate. Phosphatidylcholine + H2O <=> Phosphatidate + Choline (R01310, EC 3.1.4.4). Catalysed by phospholipase D1/2: pld1a (139211680), pld2 (139212968), pld1b (139220850); phospholipase D3/4: pld3 (139199887), pld7 (139207448), 139211984.
* Phosphatidylcholine <=> Phosphatidylserine. Phosphatidylcholine + L-Serine <=> Phosphatidylserine + Choline (R07377). Catalysed by phosphatidylserine synthase 1: ptdss1a (139205056), ptdss1b (139215457).
* Phenylpyruvate <=> 2-Hydroxy-3-phenylpropenoate (R01378, EC 5.3.2.1). Catalysed by phenylpyruvate tautomerase: mif (139207155).
* L-Phenylalanine <=> Phenylpyruvate. L-Phenylalanine + H2O + Oxygen <=> Phenylpyruvate + Ammonia + Hydrogen peroxide (R00689, EC 1.4.3.2). Catalysed by L-amino-acid oxidase: 139222552.
* Phenylacetic acid <=> Phenylacetaldehyde. Phenylacetaldehyde + NAD+ + H2O <=> Phenylacetic acid + NADH + H+ (R02536, EC 1.2.1.5). Catalysed by aldehyde dehydrogenase (NAD(P)+): aldh3b4, aldh3b1.
* Phenylacetic acid <=> Phenylacetaldehyde. Phenylacetaldehyde + NADP+ + H2O <=> Phenylacetic acid + NADPH + H+ (R02537, EC 1.2.1.5). Catalysed by aldehyde dehydrogenase (NAD(P)+): aldh3b4, aldh3b1.
* 3-Fumarylpyruvate <=> Fumarate + Pyruvate. 3-Fumarylpyruvate + H2O <=> Fumarate + Pyruvate (R01085, EC 3.7.1.5). Catalysed by acylpyruvate hydrolase: fahd1 (139216758).
* Gentisate aldehyde <=> 2,5-Dihydroxybenzoate. 2,5-Dihydroxybenzoate + Hydrogen peroxide <=> Gentisate aldehyde + Oxygen + H2O (R02657, EC 1.2.3.1). Catalysed by aldehyde oxidase: aox6.
* L-Phenylalanine <=> Phenethylamine. L-Phenylalanine <=> Phenethylamine + CO2 (R00699, EC 4.1.1.28). Catalysed by aromatic-L-amino-acid/L-tryptophan decarboxylase: ddc.
* L-Phenylalanine <=> L-Tyrosine. Tetrahydrobiopterin + L-Phenylalanine + Oxygen <=> Dihydrobiopterin + L-Tyrosine + H2O (R01795, EC 1.14.16.1). Catalysed by phenylalanine-4-hydroxylase: pah (139221575).
* L-Tyrosine + 3,4-Dihydroxy-L-phenylalanine <=> Dopaquinone. 3,4-Dihydroxy-L-phenylalanine + L-Tyrosine + Oxygen <=> Dopaquinone + 3,4-Dihydroxy-L-phenylalanine + H2O (R02078, EC 1.14.18.1). Catalysed by tyrosinase: tyr, 139213378.
* 3-(4-Hydroxyphenyl)pyruvate <=> 2-Hydroxy-3-(4-hydroxyphenyl)propenoate (R03342, EC 5.3.2.1). Catalysed by phenylpyruvate tautomerase: mif.
* 4-Hydroxyphenylacetaldehyde <=> 4-Hydroxyphenylacetate. 4-Hydroxyphenylacetaldehyde + NAD+ + H2O <=> 4-Hydroxyphenylacetate + NADH + H+ (R02695, EC 1.2.1.5). Catalysed by aldehyde dehydrogenase (NAD(P)+): aldh3b4, aldh3b1.
* 4-Hydroxyphenylacetaldehyde <=> 4-Hydroxyphenylacetate. 4-Hydroxyphenylacetaldehyde + NADP+ + H2O <=> 4-Hydroxyphenylacetate + NADPH + H+ (R02697, EC 1.2.1.5). Catalysed by aldehyde dehydrogenase (NAD(P)+): aldh3b4, aldh3b1.
* Mandelonitrile <=> Prunasin. Prunasin + H2O <=> Mandelonitrile + D-Glucose (R02558, EC 3.2.1.21). Catalysed by beta-glucosidase: gba3 (139223013).
* Prunasin <=> Amygdalin. Prunasin + D-Glucose <=> Amygdalin + H2O (R02985, EC 3.2.1.21). Catalysed by beta-glucosidase: gba3.
* Quercetin <=> Isoquercitrin. Isoquercitrin + H2O <=> Quercetin + beta-D-Glucose (R13065, EC 3.2.1.21). Catalysed by beta-glucosidase: gba3.
* 4-Coumaryl alcohol <=> p-Hydroxyphenyl lignin (R04007, EC 1.11.1.7). Catalysed by peroxiredoxin 6: prdx6 (139203154), 139214445.
* Coniferyl alcohol <=> Guaiacyl lignin (R02596, EC 1.11.1.7). Catalysed by peroxiredoxin 6: prdx6, 139214445.
* Sinapyl alcohol <=> Syringyl lignin (R03919, EC 1.11.1.7). Catalysed by peroxiredoxin 6: prdx6, 139214445.
* cis-Aconitate <=> Itaconate. cis-Aconitate <=> Itaconate + CO2 (R02243, EC 4.1.1.6). Catalysed by aconitate decarboxylase: irg1l (139207508), acod1 (139208680).
* 3-Phospho-D-glyceroyl phosphate <=> 2,3-Bisphospho-D-glycerate (R01662, EC 5.4.2.4). Catalysed by bisphosphoglycerate/phosphoglycerate mutase: bpgm.
* 2,3-Bisphospho-D-glycerate <=> 3-Phospho-D-glycerate. 2,3-Bisphospho-D-glycerate + Protein histidine <=> 3-Phospho-D-glycerate + Protein N(tau)-phospho-L-histidine (R01516, EC 5.4.2.11). Catalysed by bisphosphoglycerate/phosphoglycerate mutase: bpgm.
* 2,3-Bisphospho-D-glycerate <=> 2-Phospho-D-glycerate. 2,3-Bisphospho-D-glycerate + H2O <=> 2-Phospho-D-glycerate + Orthophosphate (R09532, EC 3.1.3.80). Catalysed by multiple inositol-polyphosphate phosphatase / 2,3-bisphosphoglycerate 3-phosphatase: minpp1a (139210597), 139210598, minpp1b (139219927).
* D-Ribulose 5-phosphate <=> D-Ribulose. ATP + D-Ribulose <=> ADP + D-Ribulose 5-phosphate (R01526, EC 2.7.1.47). Catalysed by D-ribulokinase: fggy (139214275).
* GTP <=> GMP. GTP + H2O <=> GMP + Diphosphate (R00426, EC 3.6.1.9). Catalysed by ectonucleotide pyrophosphatase/phosphodiesterase family member 1/3: 139215468, enpp1.
* GMP <=> GDP. GDP + H2O <=> GMP + Orthophosphate (R00328, EC 3.6.1.5, 3.6.1.6). Catalysed by apyrase: entpd3, entpd1; ectonucleoside triphosphate diphosphohydrolase 5/6: entpd6 (139210495), entpd5a (139212130), 139217581; soluble calcium-activated nucleotidase 1: cant1a (139217356), cant1b (139225638); ectonucleoside triphosphate diphosphohydrolase 4: entpd4 (139204026).
* GDP <=> GTP. GTP + H2O <=> GDP + Orthophosphate (R00335, EC 3.6.1.5). Catalysed by apyrase: entpd3, entpd1.
* Guanosine 3'-diphosphate 5'-triphosphate <=> Guanosine 3',5'-bis(diphosphate). Guanosine 3'-diphosphate 5'-triphosphate + H2O <=> Guanosine 3',5'-bis(diphosphate) + Orthophosphate (R03409, EC 3.6.1.11). Catalysed by exopolyphosphatase: prune1 (139205869).
* GDP <=> GTP. GTP + Pyruvate <=> GDP + Phosphoenolpyruvate (R00430, EC 2.7.1.40). Catalysed by pyruvate kinase: pkmb, pklr, pkma.
* GTP <=> 3',5'-Cyclic GMP. GTP <=> 3',5'-Cyclic GMP + Diphosphate (R00434, EC 4.6.1.1, 4.6.1.2). Catalysed by adenylate cyclase 2: adcy2a (139204809), adcy2b (139215293); adenylate cyclase 3: adcy3a (139205871), 139217957; adenylate cyclase 5: adcy5 (139208226); adenylate cyclase 6: adcy6a (139209561), 139209987; adenylate cyclase 7: adcy7 (139204767); adenylate cyclase 8: adcy8 (139213831), 139217467; adenylate cyclase 9: 139216226, adcy9a (139223142); guanylate cyclase soluble subunit alpha: gucy1a1 (139198897), gucy1a2 (139200260); guanylate cyclase soluble subunit beta: gucy1b1 (139198898), 139200018, gucy1b2 (139223424); heat-stable enterotoxin receptor: gucy2ca (139216347), gucy2cb (139219501); guanylate cyclase 2D/E: 139222686; atrial natriuretic peptide receptor 1: npr1b (139205733); guanylate cyclase 2G: gucy2g (139220167).
* 3',5'-Cyclic GMP <=> GMP. 3',5'-Cyclic GMP + H2O <=> GMP (R01234, EC 3.1.4.17, 3.1.4.35). Catalysed by rod cGMP-specific 3',5'-cyclic phosphodiesterase subunit alpha: pde6a (139206774); dual 3',5'-cyclic-AMP and -GMP phosphodiesterase 11: pde11al (139204834), pde11a (139208735); calcium/calmodulin-dependent 3',5'-cyclic nucleotide phosphodiesterase: pde1cb (139213941), 139215428, pde1ca (139221379); rod cGMP-specific 3',5'-cyclic phosphodiesterase subunit beta: pde6b (139218558); cone cGMP-specific 3',5'-cyclic phosphodiesterase subunit alpha': 139210999, pde6c (139219802); retinal rod rhodopsin-sensitive cGMP 3',5'-cyclic phosphodiesterase subunit delta: pde6d (139202915); high affinity cGMP-specific 3',5'-cyclic phosphodiesterase 9: pde9ac (139200005), pde9aa (139208263), 139208611, 139223929; cGMP-specific 3',5'-cyclic phosphodiesterase: pde5aa (139199321), pde5ab (139222970); cGMP-dependent 3',5'-cyclic phosphodiesterase: pde2a (139200581); cAMP and cAMP-inhibited cGMP 3',5'-cyclic phosphodiesterase 10: pde10a (139210663).
* Guanine <=> GMP. GMP + Diphosphate <=> Guanine + 5-Phospho-alpha-D-ribose 1-diphosphate (R01229, EC 2.4.2.8). Catalysed by hypoxanthine phosphoribosyltransferase: hprt1l (139200942), hprt1 (139207127).
* Xanthine <=> Xanthosine 5'-phosphate. Xanthosine 5'-phosphate + Diphosphate <=> Xanthine + 5-Phospho-alpha-D-ribose 1-diphosphate (R02142, EC 2.4.2.8). Catalysed by hypoxanthine phosphoribosyltransferase: hprt1l, hprt1.
* 1,7-Dimethylxanthine <=> 5-Acetylamino-6-formylamino-3-methyluracil (R07940, EC 2.3.1.5). Catalysed by arylamine N-acetyltransferase: 139205301.
* 1,7-Dimethylxanthine <=> 1,7-Dimethyluric acid. 1,7-Dimethylxanthine + Oxygen + H2O <=> 1,7-Dimethyluric acid + Hydrogen peroxide (R07977, EC 1.17.3.2). Catalysed by xanthine dehydrogenase/oxidase: 139223708.
* dGTP <=> dGMP. dGTP + H2O <=> dGMP + Diphosphate (R01855, EC 3.6.1.-). Catalysed by XTP/dITP diphosphohydrolase: itpa (139202934).
* Deoxyguanosine <=> dGMP. ATP + Deoxyguanosine <=> ADP + dGMP (R01967, EC 2.7.1.113). Catalysed by deoxycitidine/deoxyadenosine/deoxyguanosine kinase: dck (139218835), 139224728; deoxyguanosine kinase: dguok (139203980).
* Deoxyguanosine <=> dGMP. dGMP + H2O <=> Deoxyguanosine + Orthophosphate (R01968, EC 3.1.3.89). Catalysed by 5'-deoxynucleotidase: hddc2 (139217701).
* Dihydrofolate <=> Folate. Dihydrofolate + NAD+ <=> Folate + NADH + H+ (R02235, EC 1.5.1.3). Catalysed by dihydrofolate reductase: 139201988, dhfr.
* Folate <=> Tetrahydrofolate. Tetrahydrofolate + 2 NAD+ <=> Folate + 2 NADH + 2 H+ (R00937, EC 1.5.1.3). Catalysed by dihydrofolate reductase: 139201988, dhfr.
* Tetrahydrofolate <=> 10-Formyltetrahydrofolate. 10-Formyltetrahydrofolate + NADP+ + H2O <=> Tetrahydrofolate + CO2 + NADPH + H+ (R00941, EC 1.5.1.6). Catalysed by formyltetrahydrofolate dehydrogenase: aldh1l1 (139209824), aldh1l2 (139221718).
* 5,10-Methylenetetrahydrofolate <=> 5-Methyltetrahydrofolate. 5-Methyltetrahydrofolate + NADP+ <=> 5,10-Methylenetetrahydrofolate + NADPH + H+ (R01224, EC 1.5.1.53). Catalysed by methylenetetrahydrofolate reductase (NADPH): mthfr (139209683).
* Folinic acid <=> 5,10-Methenyltetrahydrofolate. ATP + Folinic acid + H+ <=> ADP + Orthophosphate + 5,10-Methenyltetrahydrofolate (R02301, EC 6.3.3.2). Catalysed by 5-formyltetrahydrofolate cyclo-ligase: mthfs (139201382).
* Tetrahydrofolate <=> 10-Formyltetrahydrofolate. L-Methionyl-tRNA + 10-Formyltetrahydrofolate <=> Tetrahydrofolate + N-Formylmethionyl-tRNA (R03940, EC 2.1.2.9). Catalysed by methionyl-tRNA formyltransferase: mtfmt (139202820).
* Tetrahydrofolate <=> 5,10-Methenyltetrahydrofolate. 5'-Phosphoribosylglycinamide + 5,10-Methenyltetrahydrofolate + H2O <=> 5'-Phosphoribosyl-N-formylglycinamide + Tetrahydrofolate (R04326, EC 2.1.2.2). Catalysed by phosphoribosylamine--glycine ligase / phosphoribosylglycinamide formyltransferase / phosphoribosylformylglycinamidine cyclo-ligase: gart.
* Folate <=> Tetrahydrofolate. Tetrahydrofolate + 2 NADP+ <=> Folate + 2 NADPH + 2 H+ (R00940, EC 1.5.1.3). Catalysed by dihydrofolate reductase: 139201988, dhfr.
* Dihydrofolate <=> Folate. Dihydrofolate + NADP+ <=> Folate + NADPH + H+ (R02236, EC 1.5.1.3). Catalysed by dihydrofolate reductase: 139201988, dhfr.
* L-Methionine <=> 4-Methylthio-2-oxobutanoic acid. L-Methionine + H2O + Oxygen <=> 4-Methylthio-2-oxobutanoic acid + Ammonia + Hydrogen peroxide (R00648, EC 1.4.3.2). Catalysed by L-amino-acid oxidase: 139222552.
* Methanethiol <=> Hydrogen sulfide. Methanethiol + Oxygen + H2O <=> Hydrogen sulfide + Formaldehyde + Hydrogen peroxide (R01851, EC 1.8.3.4). Catalysed by methanethiol oxidase: selenbp1 (139205805).
* ADP <=> AMP. ADP + H2O <=> AMP + Orthophosphate (R00122, EC 3.6.1.5). Catalysed by apyrase: entpd3, entpd1.
* AMP <=> Adenosine. ATP + Adenosine <=> ADP + AMP (R00185, EC 2.7.1.20). Catalysed by adenosine kinase: adka (139210977), 139219763.
* AMP <=> Adenine. AMP + Diphosphate <=> Adenine + 5-Phospho-alpha-D-ribose 1-diphosphate (R00190, EC 2.4.2.7). Catalysed by adenine phosphoribosyltransferase: aprt (139210917).
* P1,P4-Bis(5'-adenosyl)tetraphosphate <=> ATP. P1,P4-Bis(5'-adenosyl)tetraphosphate + H2O <=> ATP + AMP (R00184, EC 3.6.1.17). Catalysed by bis(5'-nucleosidyl)-tetraphosphatase: nudt2 (139216667).
* ATP <=> AMP. ATP + H2O <=> AMP + Diphosphate (R00087, EC 3.6.1.9). Catalysed by ectonucleotide pyrophosphatase/phosphodiesterase family member 1/3: 139215468, enpp1.
* ATP <=> 3',5'-Cyclic AMP. ATP <=> 3',5'-Cyclic AMP + Diphosphate (R00089, EC 4.6.1.1). Catalysed by adenylate cyclase 2: adcy2a, adcy2b; adenylate cyclase 3: adcy3a, 139217957; adenylate cyclase 5: adcy5; adenylate cyclase 6: adcy6a, 139209987; adenylate cyclase 7: adcy7; adenylate cyclase 8: adcy8, 139217467; adenylate cyclase 9: 139216226, adcy9a.
* 3',5'-Cyclic AMP <=> AMP. 3',5'-Cyclic AMP + H2O <=> AMP (R00191, EC 3.1.4.17, 3.1.4.53). Catalysed by cAMP-specific phosphodiesterase 4: 139199131, pde4ba (139202210), 139203207, pde4d (139203441), pde4ca (139213775), 139214889, pde4a (139217307); dual 3',5'-cyclic-AMP and -GMP phosphodiesterase 11: pde11al, pde11a; calcium/calmodulin-dependent 3',5'-cyclic nucleotide phosphodiesterase: pde1cb, 139215428, pde1ca; cGMP-dependent 3',5'-cyclic phosphodiesterase: pde2a; high affinity cAMP-specific 3',5'-cyclic phosphodiesterase 7: 139218135, pde7a (139221148); high affinity cAMP-specific and IBMX-insensitive 3',5'-cyclic phosphodiesterase 8: pde8a (139199460), pde8b (139218640); cAMP and cAMP-inhibited cGMP 3',5'-cyclic phosphodiesterase 10: pde10a.
* dATP <=> dADP. dATP + Pyruvate <=> dADP + Phosphoenolpyruvate (R01138, EC 2.7.1.40). Catalysed by pyruvate kinase: pkmb, pklr, pkma.
* dADP <=> dAMP. ATP + dAMP <=> ADP + dADP (R01547, EC 2.7.4.3). Catalysed by adenylate kinase: ak6.
* dAMP <=> Deoxyadenosine. dAMP + H2O <=> Deoxyadenosine + Orthophosphate (R02088, EC 3.1.3.89). Catalysed by 5'-deoxynucleotidase: hddc2.
* Deoxyadenosine <=> Deoxyinosine. Deoxyadenosine + H2O <=> Deoxyinosine + Ammonia (R02556, EC 3.5.4.4). Catalysed by adenosine deaminase: ada.
* dAMP <=> Deoxyadenosine. ATP + Deoxyadenosine <=> ADP + dAMP (R02089, EC 2.7.1.76). Catalysed by deoxycitidine/deoxyadenosine/deoxyguanosine kinase: dck, 139224728.
* Sulfite <=> Sulfate. Sulfite + Oxygen + H2O <=> Sulfate + Hydrogen peroxide (R00533, EC 1.8.3.1). Catalysed by sulfite oxidase: suox (139216452).
* Hydrogen sulfide <=> S-Sulfanylglutathione. Hydrogen sulfide + Glutathione + Quinone <=> S-Sulfanylglutathione + Hydroquinone (R11929, EC 1.8.5.8). Catalysed by eukaryotic sulfide quinone oxidoreductase: sqor (139201973).
* S-Sulfanylglutathione <=> Sulfite. S-Sulfanylglutathione + Oxygen + H2O <=> Glutathione + Sulfite (R08678, EC 1.13.11.18). Catalysed by sulfur dioxygenase: ethe1 (139205309).
* Cob(I)yrinate a,c diamide <=> Adenosyl cobyrinate a,c diamide. Cob(I)yrinate a,c diamide + ATP <=> Adenosyl cobyrinate a,c diamide + Triphosphate (R05220, EC 2.5.1.17). Catalysed by cob(I)alamin adenosyltransferase: mmab.
* 1-(5'-Phosphoribosyl)-5-amino-4-imidazolecarboxamide <=> 5-Amino-4-imidazolecarboxyamide. 1-(5'-Phosphoribosyl)-5-amino-4-imidazolecarboxamide + Diphosphate <=> 5-Amino-4-imidazolecarboxyamide + 5-Phospho-alpha-D-ribose 1-diphosphate (R04378, EC 2.4.2.7). Catalysed by adenine phosphoribosyltransferase: aprt.
* IMP <=> Hypoxanthine. IMP + Diphosphate <=> Hypoxanthine + 5-Phospho-alpha-D-ribose 1-diphosphate (R01132, EC 2.4.2.8). Catalysed by hypoxanthine phosphoribosyltransferase: hprt1l, hprt1.
* IMP <=> GMP. IMP + Ammonia + NADP+ <=> GMP + NADPH + H+ (R01134, EC 1.7.1.7). Catalysed by GMP reductase: gmpr (139215359), gmpr2 (139222635).
* Dimethylallyl diphosphate <=> tRNA containing 6-isopentenyladenosine. Dimethylallyl diphosphate + tRNA adenine <=> Diphosphate + tRNA containing 6-isopentenyladenosine (R01122, EC 2.5.1.75). Catalysed by tRNA dimethylallyltransferase: trit1 (139215619).
* 3-Methyl-2-oxobutanoic acid <=> [Dihydrolipoyllysine-residue (2-methylpropanoyl)transferase] S-(2-methylpropanoyl)dihydrolipoyllysine. 3-Methyl-2-oxobutanoic acid + Enzyme N6-(lipoyl)lysine <=> [Dihydrolipoyllysine-residue (2-methylpropanoyl)transferase] S-(2-methylpropanoyl)dihydrolipoyllysine + CO2 (R01701, EC 1.2.4.4). Catalysed by 2-oxoisovalerate dehydrogenase E1 component subunit alpha: bckdha; 2-oxoisovalerate dehydrogenase E1 component subunit beta: bckdhb.
* 2-Oxobutanoate <=> 2-(alpha-Hydroxypropyl)thiamine diphosphate. 2-Oxobutanoate + Thiamin diphosphate <=> 2-(alpha-Hydroxypropyl)thiamine diphosphate + CO2 (R10996, EC 1.2.4.4). Catalysed by 2-oxoisovalerate dehydrogenase E1 component subunit alpha: bckdha; 2-oxoisovalerate dehydrogenase E1 component subunit beta: bckdhb.
* 2-(alpha-Hydroxypropyl)thiamine diphosphate <=> Enzyme N6-(S-propyldihydrolipoyl)lysine. 2-(alpha-Hydroxypropyl)thiamine diphosphate + Enzyme N6-(lipoyl)lysine <=> Enzyme N6-(S-propyldihydrolipoyl)lysine + Thiamin diphosphate (R10997, EC 1.2.4.4). Catalysed by 2-oxoisovalerate dehydrogenase E1 component subunit alpha: bckdha; 2-oxoisovalerate dehydrogenase E1 component subunit beta: bckdhb.
* (S)-3-Methyl-2-oxopentanoic acid <=> [Dihydrolipoyllysine-residue (2-methylpropanoyl)transferase] S-(2-methylbutanoyl)dihydrolipoyllysine. (S)-3-Methyl-2-oxopentanoic acid + Enzyme N6-(lipoyl)lysine <=> [Dihydrolipoyllysine-residue (2-methylpropanoyl)transferase] S-(2-methylbutanoyl)dihydrolipoyllysine + CO2 (R04225, EC 1.2.4.4). Catalysed by 2-oxoisovalerate dehydrogenase E1 component subunit alpha: bckdha; 2-oxoisovalerate dehydrogenase E1 component subunit beta: bckdhb.
* (S)-2-Methylbutanoyl-CoA <=> [Dihydrolipoyllysine-residue (2-methylpropanoyl)transferase] S-(2-methylbutanoyl)dihydrolipoyllysine. (S)-2-Methylbutanoyl-CoA + Enzyme N6-(dihydrolipoyl)lysine <=> CoA + [Dihydrolipoyllysine-residue (2-methylpropanoyl)transferase] S-(2-methylbutanoyl)dihydrolipoyllysine (R03174, EC 2.3.1.168). Catalysed by 2-oxoisovalerate dehydrogenase E2 component (dihydrolipoyl transacylase): dbt.
* D-Fructose <=> D-Fructose 1-phosphate. ATP + D-Fructose <=> ADP + D-Fructose 1-phosphate (R00866, EC 2.7.1.3). Catalysed by ketohexokinase: khk (139212451).
* D-Fructose 1-phosphate <=> Glycerone phosphate. D-Fructose 1-phosphate <=> Glycerone phosphate + D-Glyceraldehyde (R02568, EC 4.1.2.13). Catalysed by fructose-bisphosphate aldolase, class I: aldoca, aldob, aldocb, 139217388, aldoab.
* alpha-D-Glucose <=> beta-D-Glucose (R01602, EC 5.1.3.3). Catalysed by aldose 1-epimerase: galm.
* beta-D-Glucose <=> beta-D-Glucose 6-phosphate. ATP + beta-D-Glucose <=> ADP + beta-D-Glucose 6-phosphate (R01600, EC 2.7.1.2). Catalysed by glucokinase: gck.
* beta-D-Glucose <=> beta-D-Glucose 6-phosphate. beta-D-Glucose + ADP <=> beta-D-Glucose 6-phosphate + AMP (R09086, EC 2.7.1.147). Catalysed by ADP-dependent glucokinase: adpgk2, adpgk.
* alpha-D-Glucose 6-phosphate <=> alpha-D-Glucose. alpha-D-Glucose 6-phosphate + H2O <=> alpha-D-Glucose + Orthophosphate (R01788, EC 3.1.3.9). Catalysed by glucose-6-phosphatase: 139208102, 139216293, g6pc1a.1 (139219622), g6pc1a.2 (139219858), g6pc3 (139220079).
* (Man)1 (Ser/Thr)1 <=> (GlcNAc)1 (Man)1 (Ser/Thr)1. UDP-N-acetyl-D-glucosamine + G13027 <=> UDP + G13026 (R07619, EC 2.4.1.-). Catalysed by beta-1,2-N-acetylglucosaminyltransferase: pomgnt1 (139202286).
* (GlcNAc)1 (Man)1 (Ser/Thr)1 <=> (GlcNAc)2 (Man)1 (Ser/Thr)1. UDP-N-acetyl-D-glucosamine + G13026 <=> UDP + G13028 (R07621, EC 2.4.1.-). Catalysed by mannosyl alpha-1,6-glycoprotein beta-1,6-N-acetyl-glucosaminyltransferase, isozyme B: 139198853.
* CTP <=> CMP. CTP + H2O <=> CMP + Diphosphate (R00515, EC 3.6.1.9, 3.6.1.-). Catalysed by ectonucleotide pyrophosphatase/phosphodiesterase family member 1/3: 139215468, enpp1; putative bifunctional nucleoside triphosphate pyrophosphatase / methyltransferase: asmtl (139208184).
* Cytidine <=> Uridine. Cytidine + H2O <=> Uridine + Ammonia (R01878, EC 3.5.4.5). Catalysed by cytidine deaminase: 139221405.
* Malonate <=> Malonyl-CoA. ATP + Malonate + CoA <=> AMP + Diphosphate + Malonyl-CoA (R12300, EC 6.2.1.76, 6.2.1.-). Catalysed by malonyl-CoA/methylmalonyl-CoA synthetase: acsf3.
* Uracil <=> Pseudouridine 5'-phosphate. Uracil + D-Ribose 5-phosphate <=> Pseudouridine 5'-phosphate + H2O (R01055, EC 4.2.1.70). Catalysed by pseudouridylate synthase / pseudouridine kinase: 139201552.
* CMP <=> Cytidine. ATP + Cytidine <=> ADP + CMP (R00513, EC 2.7.1.48). Catalysed by uridine kinase: uck2a (139202964), 139209317, uckl1b (139209387), uck2b (139214742), 139217735, uck1 (139218741).
* CMP <=> Cytidine. UTP + Cytidine <=> UDP + CMP (R00516). Catalysed by uridine kinase: uck2a, 139209317, uckl1b, uck2b, 139217735, uck1.
* CMP <=> Cytidine. GTP + Cytidine <=> GDP + CMP (R00517, EC 2.7.1.48). Catalysed by uridine kinase: uck2a, 139209317, uckl1b, uck2b, 139217735, uck1.
* CMP <=> Cytidine. dATP + Cytidine <=> dADP + CMP (R01548). Catalysed by uridine kinase: uck2a, 139209317, uckl1b, uck2b, 139217735, uck1.
* CMP <=> Cytidine. dGTP + Cytidine <=> dGDP + CMP (R02091). Catalysed by uridine kinase: uck2a, 139209317, uckl1b, uck2b, 139217735, uck1.
* CMP <=> Cytidine. dCTP + Cytidine <=> dCDP + CMP (R02371). Catalysed by uridine kinase: uck2a, 139209317, uckl1b, uck2b, 139217735, uck1.
* CMP <=> Cytidine. dUTP + Cytidine <=> dUDP + CMP (R02372). Catalysed by uridine kinase: uck2a, 139209317, uckl1b, uck2b, 139217735, uck1.
* CTP <=> CDP. CTP + H2O <=> CDP + Orthophosphate (R00569, EC 3.6.1.5). Catalysed by apyrase: entpd3, entpd1.
* CDP <=> CMP. ATP + CMP <=> ADP + CDP (R00512, EC 2.7.4.14). Catalysed by UMP-CMP kinase: cmpk1.
* CDP <=> CMP. CDP + H2O <=> CMP + Orthophosphate (R00514, EC 3.6.1.5). Catalysed by apyrase: entpd3, entpd1.
* dCTP <=> dCMP. dCTP + H2O <=> dCMP + Diphosphate (R01668, EC 3.6.1.12). Catalysed by dCTP diphosphatase: dctpp1 (139199165).
* UTP <=> UDP. UTP + H2O <=> UDP + Orthophosphate (R00159, EC 3.6.1.5). Catalysed by apyrase: entpd3, entpd1.
* dUDP <=> dUMP. ATP + dUMP <=> ADP + dUDP (R02098, EC 2.7.4.9). Catalysed by dTMP kinase: dtymk.
* dUMP <=> dCMP. dCMP + H2O <=> dUMP + Ammonia (R01663, EC 3.5.4.12). Catalysed by dCMP deaminase: dctd (139225661).
* L-Lysine + Biotin <=> Biocytin. Biocytin + H2O <=> Biotin + L-Lysine (R01077, EC 3.5.1.12). Catalysed by biotinidase: btd (139215127).
* D-Proline <=> 1-Pyrroline-2-carboxylate. D-Proline + Oxygen <=> 1-Pyrroline-2-carboxylate + Hydrogen peroxide (R02894, EC 1.4.3.3). Catalysed by D-amino-acid oxidase: 139203947.
* Cadaverine <=> 5-Aminopentanal. Cadaverine + H2O + Oxygen <=> 5-Aminopentanal + Ammonia + Hydrogen peroxide (R06740, EC 1.4.3.21). Catalysed by primary-amine oxidase: 139216744, aoc2 (139216789).
* (S)-2,3,4,5-Tetrahydropyridine-2-carboxylate <=> L-Pipecolate. L-Pipecolate + Oxygen <=> (S)-2,3,4,5-Tetrahydropyridine-2-carboxylate + Hydrogen peroxide (R02204, EC 1.5.3.7). Catalysed by sarcosine oxidase / L-pipecolate oxidase: pipox.
* D-Serine <=> Pyruvate. D-Serine <=> Pyruvate + Ammonia (R00221, EC 4.3.1.18). Catalysed by D-serine ammonia-lyase: 139214512.
* L-Serine <=> Dehydroalanine. L-Serine <=> Dehydroalanine + H2O (R00590, EC 4.3.1.17). Catalysed by L-serine/L-threonine ammonia-lyase: 139204376, sdsl.
* L-Serine <=> L-Cysteine. L-Serine + Hydrogen sulfide <=> L-Cysteine + H2O (R00891, EC 4.2.1.22). Catalysed by cystathionine beta-synthase: cbsb, 139223620.
* L-Serine <=> 5,10-Methylenetetrahydromethanopterin. L-Serine + 5,6,7,8-Tetrahydromethanopterin <=> 5,10-Methylenetetrahydromethanopterin + Glycine + H2O (R09099, EC 2.1.2.1). Catalysed by glycine hydroxymethyltransferase: 139209361, shmt2, shmt1.
* N-Acetyl-D-glucosamine <=> N-Acetyl-D-mannosamine (R01207, EC 5.1.3.8). Catalysed by N-acylglucosamine 2-epimerase: renbp (139209854).
* Uroporphyrinogen I <=> Coproporphyrinogen I. Uroporphyrinogen I <=> Coproporphyrinogen I + 4 CO2 (R04972, EC 4.1.1.37). Catalysed by uroporphyrinogen decarboxylase: urod.
* Heme <=> Biliverdin. Heme + 3 [Reduced NADPH---hemoprotein reductase] + 3 Oxygen <=> Biliverdin + CO + Fe2+ + 3 [Oxidized NADPH---hemoprotein reductase] + 3 H2O (R00311, EC 1.14.14.18). Catalysed by heme oxygenase 1: hmox1a (139216256), 139225650.
* Heme <=> Cytochrome c. Cytochrome c <=> Apocytochrome c + Heme (R02480, EC 4.4.1.17). Catalysed by cytochrome c heme-lyase: hccsb (139220805).
* Heme <=> Heme O. Heme + H2O + trans,trans-Farnesyl diphosphate <=> Heme O + Diphosphate (R07411, EC 2.5.1.141). Catalysed by heme o synthase: cox10 (139219748).
* L-Proline <=> Hydroxyproline. L-Proline + 2-Oxoglutarate + Oxygen <=> Hydroxyproline + Succinate + CO2 (R01252, EC 1.14.11.2). Catalysed by prolyl 4-hydroxylase: p4ha3 (139200293), p4ha1b (139210918), 139213229, p4ha1a (139219463).
* Hydroxyproline <=> L-1-Pyrroline-3-hydroxy-5-carboxylate. Hydroxyproline + NAD+ <=> L-1-Pyrroline-3-hydroxy-5-carboxylate + NADH + H+ (R03291, EC 1.5.1.2). Catalysed by pyrroline-5-carboxylate reductase: pycr1b, pycr3, pycr1a.
* Hydroxyproline <=> L-1-Pyrroline-3-hydroxy-5-carboxylate. Hydroxyproline + NADP+ <=> L-1-Pyrroline-3-hydroxy-5-carboxylate + NADPH + H+ (R03293, EC 1.5.1.2). Catalysed by pyrroline-5-carboxylate reductase: pycr1b, pycr3, pycr1a.
* alpha-D-Ribose 1-phosphate <=> D-Ribose 5-phosphate (R01057, EC 5.4.2.2, 5.4.2.7). Catalysed by phosphoglucomutase: pgm1, 139213946; phosphoglucomutase / phosphopentomutase: pgm2.
* UMP <=> UTP. UTP + H2O <=> UMP + Diphosphate (R00662, EC 3.6.1.9, 3.6.1.-). Catalysed by ectonucleotide pyrophosphatase/phosphodiesterase family member 1/3: 139215468, enpp1; putative bifunctional nucleoside triphosphate pyrophosphatase / methyltransferase: asmtl.
* UMP <=> Uridine. UTP + Uridine <=> UDP + UMP (R00967). Catalysed by uridine kinase: uck2a, 139209317, uckl1b, uck2b, 139217735, uck1.
* UMP <=> Uridine. GTP + Uridine <=> GDP + UMP (R00968, EC 2.7.1.48). Catalysed by uridine kinase: uck2a, 139209317, uckl1b, uck2b, 139217735, uck1.
* UMP <=> Uridine. ITP + Uridine <=> IDP + UMP (R00970). Catalysed by uridine kinase: uck2a, 139209317, uckl1b, uck2b, 139217735, uck1.
* UMP <=> Uridine. dGTP + Uridine <=> dGDP + UMP (R01880). Catalysed by uridine kinase: uck2a, 139209317, uckl1b, uck2b, 139217735, uck1.
* UMP <=> Uridine. dTTP + Uridine <=> dTDP + UMP (R02097). Catalysed by uridine kinase: uck2a, 139209317, uckl1b, uck2b, 139217735, uck1.
* UMP <=> Uridine. dCTP + Uridine <=> dCDP + UMP (R02327). Catalysed by uridine kinase: uck2a, 139209317, uckl1b, uck2b, 139217735, uck1.
* UMP <=> Uridine. dUTP + Uridine <=> dUDP + UMP (R02332). Catalysed by uridine kinase: uck2a, 139209317, uckl1b, uck2b, 139217735, uck1.
* Riboflavin <=> FMN. FMN + H2O <=> Riboflavin + Orthophosphate (R00548, EC 3.1.3.2). Catalysed by tartrate-resistant acid phosphatase type 5: acp5a (139224829).
* FAD <=> FMN. FAD + H2O <=> AMP + FMN (R00160, EC 3.6.1.9). Catalysed by ectonucleotide pyrophosphatase/phosphodiesterase family member 1/3: 139215468, enpp1.
* Thiamin diphosphate <=> Thiamin monophosphate. Thiamin diphosphate + H2O <=> Thiamin monophosphate + Orthophosphate (R00615, EC 3.6.1.15). Catalysed by nucleoside-triphosphatase: ntpcr.
* Thiamin diphosphate <=> Thiamin triphosphate. Thiamin triphosphate + H2O <=> Thiamin diphosphate + Orthophosphate (R00618, EC 3.6.1.28). Catalysed by thiamine-triphosphatase: thtpa (139220821).
